# Cobalamin transport and metabolism - Achromobacter sp. ES-001
KEGG pathway acha04980
Organism: Achromobacter sp. ES-001 (Prokaryotes > Bacteria > Betaproteobacteria > Achromobacter)
Projected from a reference pathway through KEGG orthologs, so not all of it need apply to this organism.
Class: Organismal Systems > Digestive system

[Interactions and regulation (reference wiring, genes placed by orthology)]
KYT87_28680 [MMAB] activates Cob(II)alamin by binding.

[Genes]
KYT87_28680: cob(I)yrinic acid a,c-diamide adenosyltransferase [K00798; EC 2.5.1.17]
metH (KYT87_02200): (GenBank) methionine synthase [K00548; EC 2.1.1.13]
